Ubiquinone and other terpenoid-quinone biosynthesis in Salmonella enterica subsp enterica serovar Heidelberg str CFSAN00328
Subsystem of AGORA2 Salmonella enterica subsp enterica serovar Heidelberg str CFSAN00328, a genome-scale metabolic model of Salmonella enterica subsp enterica serovar Heidelberg str CFSAN00328, version 2.01. It holds 23 reactions and 17 genes.

- 2-Octaprenyl-3-methyl-6-methoxy-1,4-benzoquinone + NADPH + O2 -> H2O + NADP+ + 2-Octaprenyl-3-methyl-5-hydroxy-6-methoxy-1,4-benzoquinone in the cytosol. oxidoreductase (EC 1.14.13.-), encoded by 1182170.3.3105_16.peg.
- S-Adenosyl-L-methionine + 2-Octaprenyl-3-methyl-5-hydroxy-6-methoxy-1,4-benzoquinone <-> S-Adenosyl-L-homocysteine + Ubiquinone-8 in the cytosol. 3-demethylubiquinone-9 3-o-methyltransferase (EC 2.1.1.64), encoded by 1182170.3.1745_11.peg or 1182170.3.1745_11.peg or 1182170.3.3348_11.peg or 1182170.3.3348_11.peg.
- 2-Demethylmenaquinone 8 + S-Adenosyl-L-methionine <-> S-Adenosyl-L-homocysteine + H+ + Menaquinone 8 in the cytosol. S-adenosylmethione:2-demthylmenaquinone methyltransferase (menaquinone 8), encoded by 1182170.3.3219.peg.
- 2-Demethylmenaquinol 8 + S-Adenosyl-L-methionine -> S-Adenosyl-L-homocysteine + H+ + Menaquinol 8 in the cytosol. S-adenosylmethione:2-demthylmenaquinole methyltransferase (menaquinone 8) (EC 2.1.1.163), no gene assigned.
- chorismate -> 4-hydroxybenzoate + Pyruvate in the cytosol. Chorismate pyruvate lyase (EC 4.1.3.40), encoded by 1182170.3.130_1.peg.
- 4-hydroxybenzoate + all-trans-Octaprenyl diphosphate -> 3-Octaprenyl-4-hydroxybenzoate + Diphosphate in the cytosol. Hydroxybenzoate octaprenyltransferase (EC 2.5.1.39), encoded by 1182170.3.131_4.peg.
- 3-Octaprenyl-4-hydroxybenzoate + H+ -> 2-Octaprenylphenol + CO2 in the cytosol. Octaprenyl-hydroxybenzoate decarboxylase (EC 4.1.1.-), encoded by 1182170.3.3211_6.peg.
- 2-Octaprenylphenol + 2 ATP + 3 H2O + NAD+ -> 2-Octaprenyl-6-hydroxyphenol + 2 ADP + 3 H+ + NADH + 2 phosphate in the cytosol. 2-Octaprenylphenol hydroxylase (anaerobic), no gene assigned.
- 2-Octaprenyl-6-hydroxyphenol + S-Adenosyl-L-methionine -> 2-Octaprenyl-6-methoxyphenol + S-Adenosyl-L-homocysteine + H+ in the cytosol. 2-octaprenyl-6-hydroxyphenol methylase (EC 2.1.1.222, 2.1.1.64), encoded by 1182170.3.1745_11.peg or 1182170.3.1745_11.peg or 1182170.3.3348_11.peg or 1182170.3.3348_11.peg.
- 2-Octaprenyl-6-methoxyphenol + O2 -> 2-Octaprenyl-6-methoxy-1,4-benzoquinone + H2O in the cytosol. 2-octaprenyl-6-methoxyphenol hydroxylase (EC 1.14.13.-), encoded by 1182170.3.999.peg.
- 2-Octaprenyl-6-methoxyphenol + 2 ATP + 3 H2O + NAD+ -> 2-Octaprenyl-6-methoxy-1,4-benzoquinol + 2 ADP + 3 H+ + NADH + 2 phosphate in the cytosol. 2-octaprenyl-6-methoxyphenol hydroxylase (anaerobic) (EC 1.14.13.-), no gene assigned.
- 2-Octaprenyl-6-methoxy-1,4-benzoquinol + S-Adenosyl-L-methionine -> 2-Octaprenyl-3-methyl-6-methoxy- 1,4-benzoquinol + S-Adenosyl-L-homocysteine + H+ in the cytosol. 2-Octaprenyl-6-methoxy-benzoquinol methylase (EC 2.1.1.201), no gene assigned.
- 2-Octaprenyl-3-methyl-6-methoxy- 1,4-benzoquinol + 2 ATP + 3 H2O + NAD+ -> 2-Octaprenyl-3-methyl-5-hydroxy-6-methoxy-1,4-benzoquinol + 2 ADP + 3 H+ + NADH + 2 phosphate in the cytosol. 2-Octaprenyl-3-methyl-6-methoxy-1,4-benzoquinol hydroxylase (anaerobic) (EC 1.14.13.-), no gene assigned.
- 2-Octaprenyl-3-methyl-5-hydroxy-6-methoxy-1,4-benzoquinol + S-Adenosyl-L-methionine -> S-Adenosyl-L-homocysteine + H+ + Ubiquinol-8 in the cytosol. 3-Dimethylubiquinonol 3-methyltransferase (EC 2.1.1.64), no gene assigned.
- chorismate <-> Isochorismate in the cytosol. isochorismate synthase (EC 5.4.99.6), encoded by 1182170.3.3313.peg.
- 2-Oxoglutarate + H+ + Isochorismate -> 2-Succinyl-5-enolpyruvyl-6-hydroxy-3-cyclohexene-1-carboxylate + CO2 in the cytosol. 2-succinyl-5-enolpyruvyl-6-hydroxy-3-cyclohexene-1-carboxylic-acid synthase (EC 2.2.1.9), encoded by 1182170.3.3314.peg.
- 2-Succinyl-5-enolpyruvyl-6-hydroxy-3-cyclohexene-1-carboxylate -> 2-Succinyl-6-hydroxy-2,4-cyclohexadiene-1-carboxylate + Pyruvate in the cytosol. 2-succinyl-6-hydroxy-2,4-cyclohexadiene-1-carboxylate synthase (EC 4.2.99.20), encoded by 1182170.3.3315.peg.
- 2-Succinyl-6-hydroxy-2,4-cyclohexadiene-1-carboxylate -> H2O + o-Succinylbenzoate in the cytosol. O-succinylbenzoate-CoA synthase (EC 4.2.1.-), encoded by 1182170.3.3317.peg.
- ATP + CoA + o-Succinylbenzoate -> AMP + Diphosphate + O-Succinylbenzoyl-CoA in the cytosol. o-succinylbenzoate-CoA ligase (EC 6.2.1.26), encoded by 1182170.3.3318.peg.
- H+ + O-Succinylbenzoyl-CoA -> 1,4-Dihydroxy-2-naphthoyl-CoA + H2O in the cytosol. 1,4-dihydroxy-2-naphthoyl-CoA synthase, encoded by CFSAN00328_RS39705.
- 1,4-Dihydroxy-2-naphthoyl-CoA + H2O -> CoA + 1,4-Dihydroxy-2-naphthoate + H+ in the cytosol. 1,4-dihydroxy-2-naphthoyl-CoA hydrolase, encoded by 1182170.3.4377.peg.
- 1,4-Dihydroxy-2-naphthoate + all-trans-Octaprenyl diphosphate -> 2-Demethylmenaquinone 8 + CO2 + H+ + Diphosphate in the cytosol. 1,4-dihydroxy-2-naphthoate octaprenyltransferase, encoded by 1182170.3.1219.peg.
- O-Succinylbenzoyl-CoA -> CoA + 1,4-Dihydroxy-2-naphthoate in the cytosol. naphthoate synthase (EC 4.1.3.36), encoded by 1182170.3.3316.peg.